Pathway: Metabolic pathways - Pannonibacter phragmitetus (part 4 of 9)
KEGG pathway pphr01100
Organism: Pannonibacter phragmitetus (Prokaryotes > Bacteria > Alphaproteobacteria > Pannonibacter)
Derived from the reference map by orthology, which does not show that the pathway is active here.

## Tetrahydrofolate biosynthesis, GTP => THF (module M00126, partly present)
(6) Dihydroneopterin phosphate <=> 7,8-Dihydroneopterin. Reaction R04621. No gene is listed for this step.
(7) 7,8-Dihydroneopterin <=> 6-(Hydroxymethyl)-7,8-dihydropterin. 7,8-Dihydroneopterin <=> Glycolaldehyde + 6-(Hydroxymethyl)-7,8-dihydropterin (R03504, EC 4.1.2.25). Catalysed by 7,8-dihydroneopterin aldolase/epimerase/oxygenase: APZ00_21320.
(8) 6-(Hydroxymethyl)-7,8-dihydropterin <=> 6-Hydroxymethyl-7,8-dihydropterin diphosphate. ATP + 6-(Hydroxymethyl)-7,8-dihydropterin <=> AMP + 6-Hydroxymethyl-7,8-dihydropterin diphosphate (R03503, EC 2.7.6.3). Catalysed by 2-amino-4-hydroxy-6-hydroxymethyldihydropteridine diphosphokinase: APZ00_07555.
(9) From the product of step 7: 6-(Hydroxymethyl)-7,8-dihydropterin <=> Dihydropteroate. 6-(Hydroxymethyl)-7,8-dihydropterin + 4-Aminobenzoate <=> Dihydropteroate + H2O (R03066, EC 2.5.1.15). Catalysed by dihydropteroate synthase: APZ00_07550.
(10) From the product of step 8: 6-Hydroxymethyl-7,8-dihydropterin diphosphate <=> Dihydropteroate. 6-Hydroxymethyl-7,8-dihydropterin diphosphate + 4-Aminobenzoate <=> Diphosphate + Dihydropteroate (R03067, EC 2.5.1.15). Catalysed by dihydropteroate synthase: APZ00_07550.
(11) Dihydropteroate <=> Dihydrofolate. ATP + Dihydropteroate + L-Glutamate <=> ADP + Orthophosphate + Dihydrofolate (R02237, EC 6.3.2.12, 6.3.2.17). Catalysed by dihydrofolate synthase / folylpolyglutamate synthase: APZ00_06385.
(12) Dihydrofolate <=> Tetrahydrofolate. Tetrahydrofolate + NAD+ <=> Dihydrofolate + NADH + H+ (R00936, EC 1.5.1.3). Catalysed by dihydrofolate reductase: APZ00_14515. Alternatively: Tetrahydrofolate + NADP+ <=> Dihydrofolate + NADPH + H+ (R00939, EC 1.5.1.3). Catalysed by dihydrofolate reductase: APZ00_14515.

## Pentose phosphate pathway (Pentose phosphate cycle) (module M00004, partly present)
(1) beta-D-Glucose 6-phosphate <=> D-Glucono-1,5-lactone 6-phosphate. beta-D-Glucose 6-phosphate + NADP+ <=> D-Glucono-1,5-lactone 6-phosphate + NADPH + H+ (R02736, EC 1.1.1.363, 1.1.1.49). Catalysed by glucose-6-phosphate 1-dehydrogenase: APZ00_14770. Alternatively: beta-D-Glucose 6-phosphate + NAD+ <=> D-Glucono-1,5-lactone 6-phosphate + NADH + H+ (R10907, EC 1.1.1.363). Catalysed by glucose-6-phosphate 1-dehydrogenase: APZ00_14770.
(2) D-Glucono-1,5-lactone 6-phosphate <=> 6-Phospho-D-gluconate. Reaction R02035. No gene is listed for this step.
(3) 6-Phospho-D-gluconate <=> D-Ribulose 5-phosphate. 6-Phospho-D-gluconate + NADP+ <=> D-Ribulose 5-phosphate + CO2 + NADPH + H+ (R01528, EC 1.1.1.44). Catalysed by 6-phosphogluconate dehydrogenase: APZ00_12330. Alternatively: 6-Phospho-D-gluconate + NAD+ <=> D-Ribulose 5-phosphate + CO2 + NADH + H+ (R10221, EC 1.1.1.343). Catalysed by 6-phosphogluconate dehydrogenase: APZ00_12330.
(4) D-Ribulose 5-phosphate <=> D-Xylulose 5-phosphate. Reaction R01529 (APZ00_09840, APZ00_13040), as in step 13 of module M00165.
(5) From the product of step 3: D-Ribulose 5-phosphate <=> D-Ribose 5-phosphate. Reaction R01056 (APZ00_22650), as in step 12 of module M00165.
(6) D-Ribose 5-phosphate + D-Xylulose 5-phosphate <=> Sedoheptulose 7-phosphate + D-Glyceraldehyde 3-phosphate. Reaction R01641 (APZ00_09485, APZ00_13070), as in step 11 of module M00165.
(7) Sedoheptulose 7-phosphate + D-Glyceraldehyde 3-phosphate <=> D-Erythrose 4-phosphate + D-Fructose 6-phosphate. Reaction R08575 (APZ00_05720), as in step 9 of module M00165.
(8) D-Erythrose 4-phosphate + D-Xylulose 5-phosphate <=> D-Fructose 6-phosphate + D-Glyceraldehyde 3-phosphate. Reaction R01067 (APZ00_09485, APZ00_13070), as in step 7 of module M00165.
(9) D-Fructose 6-phosphate <=> alpha-D-Glucose 6-phosphate. alpha-D-Glucose 6-phosphate <=> D-Fructose 6-phosphate (R13199, EC 5.3.1.9). Catalysed by glucose-6-phosphate isomerase: APZ00_14745.
(10) alpha-D-Glucose 6-phosphate <=> beta-D-Glucose 6-phosphate (R02739, EC 5.3.1.9). Catalysed by glucose-6-phosphate isomerase: APZ00_14745.

## 3-Hydroxypropionate bi-cycle (module M00376, partly present)
(1) Acetyl-CoA <=> Malonyl-CoA. Reaction R00742 (APZ00_02410, APZ00_17335, APZ00_07705, APZ00_06390, APZ00_02405, APZ00_17340, APZ00_12915), as in step 1 of module M00082.
(2) Malonyl-CoA <=> 3-Oxopropanoate. Reaction R00740. No gene is listed for this step.
(3) 3-Oxopropanoate <=> 3-Hydroxypropanoate. Reaction R09289. No gene is listed for this step.
(4) 3-Hydroxypropanoate <=> 3-Hydroxypropionyl-CoA. Reaction R09286. No gene is listed for this step.
(5) 3-Hydroxypropionyl-CoA <=> Propenoyl-CoA. 3-Hydroxypropionyl-CoA <=> Propenoyl-CoA + H2O (R03045, EC 4.2.1.17). Catalysed by enoyl-CoA hydratase: APZ00_06240; 3-hydroxyacyl-CoA dehydrogenase / enoyl-CoA hydratase / 3-hydroxybutyryl-CoA epimerase: APZ00_00370.
(6) Propenoyl-CoA <=> Propanoyl-CoA. Reaction R00919. No gene is listed for this step.
(7) Propanoyl-CoA <=> (S)-Methylmalonyl-CoA. Reaction R01859 (APZ00_21315, APZ00_21465, APZ00_12915), as in step 1 of module M00741.
(8) (S)-Methylmalonyl-CoA <=> (R)-Methylmalonyl-CoA. Reaction R02765 (APZ00_17580), as in step 2 of module M00741.
(9) (R)-Methylmalonyl-CoA <=> Succinyl-CoA. Reaction R00833 (APZ00_23575, APZ00_23580), as in step 3 of module M00741.
(10) Succinyl-CoA <=> Succinate. Reaction R00406. No gene is listed for this step.
(11) Succinate <=> Fumarate. Reaction R02164 (APZ00_06345, APZ00_06355, APZ00_06335, APZ00_06340), as in step 8 of module M00009.
(12) Fumarate <=> (S)-Malate. Reaction R01082 (APZ00_01845, fumC), as in step 9 of module M00009.
(13) (S)-Malate <=> L-Malyl-CoA. Reaction R00406. No gene is listed for this step.
(14) L-Malyl-CoA <=> Acetyl-CoA + Glyoxylate. Reaction R00473 (APZ00_18415), as in step 10 of module M00373.
(15) From the product of step 6: Propanoyl-CoA <=> L-erythro-3-Methylmalyl-CoA. Reaction R00934 (APZ00_18415), as in step 9 of module M00373.
(16) L-erythro-3-Methylmalyl-CoA <=> 2-Methylfumaryl-CoA. Reaction R05076 (APZ00_07775), as in step 8 of module M00373.
(17) 2-Methylfumaryl-CoA <=> 3-Methylfumaryl-CoA. Reaction R09283. No gene is listed for this step.
(18) 3-Methylfumaryl-CoA <=> (3S)-Citramalyl-CoA. Reaction R09282. No gene is listed for this step.
(19) (3S)-Citramalyl-CoA <=> Acetyl-CoA + Pyruvate (R00237, EC 4.1.3.25). Catalysed by malyl-CoA/(S)-citramalyl-CoA lyase: APZ00_18415.

## Cobalamin biosynthesis, anaerobic, uroporphyrinogen III => sirohydrochlorin => cobyrinate a,c-diamide (module M00924, partly present)
(1) Uroporphyrinogen III <=> Precorrin 2. Reaction R03194 (APZ00_02045, APZ00_12130, APZ00_04170), as in step 1 of module M00925.
(2) Precorrin 2 <=> Sirohydrochlorin. Precorrin 2 + NAD+ <=> Sirohydrochlorin + NADH + H+ (R03947, EC 1.3.1.76). Catalysed by uroporphyrin-III C-methyltransferase / precorrin-2 dehydrogenase / sirohydrochlorin ferrochelatase: APZ00_02045, APZ00_12130.
(3) Sirohydrochlorin <=> Cobalt-sirohydrochlorin. Reaction R05807. No gene is listed for this step.
(4) Cobalt-sirohydrochlorin <=> Cobalt-factor III. Cobalt-sirohydrochlorin + S-Adenosyl-L-methionine <=> Cobalt-factor III + S-Adenosyl-L-homocysteine (R05808, EC 2.1.1.151). Catalysed by precorrin-2/cobalt-factor-2 C20-methyltransferase: APZ00_04940.
(5) Cobalt-factor III <=> Cobalt-precorrin 4. S-Adenosyl-L-methionine + Cobalt-factor III + Reduced acceptor <=> S-Adenosyl-L-homocysteine + Cobalt-precorrin 4 + Acceptor (R11580, EC 2.1.1.272). Catalysed by precorrin-3B C17-methyltransferase / cobalt-factor III methyltransferase: APZ00_04945.
(6) Cobalt-precorrin 4 <=> Cobalt-precorrin 5A. Cobalt-precorrin 4 + S-Adenosyl-L-methionine <=> Cobalt-precorrin 5A + S-Adenosyl-L-homocysteine (R05810, EC 2.1.1.271). Catalysed by precorrin-4/cobalt-precorrin-4 C11-methyltransferase: APZ00_04960.
(7) Cobalt-precorrin 5A <=> Cobalt-precorrin 5B. Cobalt-precorrin 5A + H2O <=> Cobalt-precorrin 5B + Acetaldehyde (R07772, EC 3.7.1.12). Catalysed by cobalt-precorrin 5A hydrolase: APZ00_04125.
(8) Cobalt-precorrin 5B <=> Cobalt-precorrin 6. Reaction R07773. No gene is listed for this step.
(9) Cobalt-precorrin 6 <=> Cobalt-dihydro-precorrin 6. Cobalt-precorrin 6 + NADH + H+ <=> Cobalt-dihydro-precorrin 6 + NAD+ (R05812, EC 1.3.1.106). Catalysed by precorrin-6A/cobalt-precorrin-6A reductase: APZ00_04950.
(10) Cobalt-dihydro-precorrin 6 <=> Cobalt-precorrin 7. Cobalt-dihydro-precorrin 6 + S-Adenosyl-L-methionine <=> Cobalt-precorrin 7 + S-Adenosyl-L-homocysteine + CO2 (R07774, EC 2.1.1.196). Catalysed by precorrin-6B C5,15-methyltransferase / cobalt-precorrin-6B C5,C15-methyltransferase: APZ00_04955.
(11) Cobalt-precorrin 7 <=> Cobalt-precorrin 8. Cobalt-precorrin 7 + S-Adenosyl-L-methionine <=> Cobalt-precorrin 8 + S-Adenosyl-L-homocysteine (R07775, EC 2.1.1.289). Catalysed by precorrin-6B C5,15-methyltransferase / cobalt-precorrin-6B C5,C15-methyltransferase: APZ00_04955.
(12) Cobalt-precorrin 8 <=> Cobyrinate (R05814, EC 5.4.99.60). Catalysed by precorrin-8X/cobalt-precorrin-8 methylmutase: cobH.
(13) Cobyrinate <=> Cob(II)yrinate a,c diamide. Cobyrinate + 2 L-Glutamine + 2 ATP + 2 H2O <=> Cob(II)yrinate a,c diamide + 2 L-Glutamate + 2 ADP + 2 Orthophosphate (R05815, EC 6.3.5.11). Catalysed by cobyrinic acid a,c-diamide synthase: APZ00_04165.

## Photorespiration (module M00532, partly present)
(1) D-Ribulose 1,5-bisphosphate <=> 2-Phosphoglycolate + 3-Phospho-D-glycerate. D-Ribulose 1,5-bisphosphate + Oxygen <=> 3-Phospho-D-glycerate + 2-Phosphoglycolate (R03140, EC 4.1.1.39). Catalysed by ribulose-bisphosphate carboxylase large chain: rbcL; ribulose-bisphosphate carboxylase small chain: APZ00_13050.
(2) 2-Phosphoglycolate <=> Glycolate. 2-Phosphoglycolate + H2O <=> Glycolate + Orthophosphate (R01334, EC 3.1.3.18). Catalysed by phosphoglycolate phosphatase: APZ00_00560, APZ00_21310, APZ00_21495, APZ00_22660.
(3) Glycolate + Oxygen <=> Glyoxylate + Hydrogen peroxide (R00475, EC 1.1.3.15). Catalysed by glycolate dehydrogenase FAD-linked subunit: APZ00_01560; glycolate dehydrogenase FAD-binding subunit: APZ00_01555; glycolate dehydrogenase iron-sulfur subunit: APZ00_01550.
(4) Hydrogen peroxide => Oxygen. 2 Hydrogen peroxide <=> Oxygen + 2 H2O (R00009, EC 1.11.1.6). Catalysed by catalase: APZ00_11335.
(5) From the product of step 3: Glyoxylate + L-Glutamate <=> 2-Oxoglutarate + Glycine. Glycine + 2-Oxoglutarate <=> Glyoxylate + L-Glutamate (R00372, EC 2.6.1.44). Catalysed by alanine-glyoxylate transaminase / serine-glyoxylate transaminase / serine-pyruvate transaminase: APZ00_07515.
- Alternative to step 5: Glyoxylate <=> Glycine. L-Alanine + Glyoxylate <=> Pyruvate + Glycine (R00369, EC 2.6.1.44). Catalysed by alanine-glyoxylate transaminase / serine-glyoxylate transaminase / serine-pyruvate transaminase: APZ00_07515.
(6) Glycine <=> L-Serine. Reaction R00945 (APZ00_03870, glyA), as in step 1 of module M00140.
(7) L-Serine + Glyoxylate <=> Hydroxypyruvate + Glycine (R00588, EC 2.6.1.45). Catalysed by alanine-glyoxylate transaminase / serine-glyoxylate transaminase / serine-pyruvate transaminase: APZ00_07515.
(8) Hydroxypyruvate <=> D-Glycerate. D-Glycerate + NAD+ <=> Hydroxypyruvate + NADH + H+ (R01388, EC 1.1.1.26, 1.1.1.81). Catalysed by glyoxylate reductase: APZ00_06500; glyoxylate/hydroxypyruvate reductase: APZ00_09830, APZ00_12435. Alternatively: D-Glycerate + NADP+ <=> Hydroxypyruvate + NADPH + H+ (R01392, EC 1.1.1.79, 1.1.1.81). Catalysed by glyoxylate/hydroxypyruvate reductase: APZ00_09830, APZ00_12435.
(9) D-Glycerate <=> 3-Phospho-D-glycerate. Reaction R01514. No gene is listed for this step.
(10) From the product of step 7: Glycine <=> Ammonia. Reaction R01221 (APZ00_00915, APZ00_00910, APZ00_05520, APZ00_18075, gcvT, APZ00_00925), as in step 4 of module M00621.

## KDO2-lipid A biosynthesis, Raetz pathway, LpxL-LpxM type (module M00060, partly present)
(1) UDP-N-acetyl-alpha-D-glucosamine <=> UDP-3-O-(3-hydroxytetradecanoyl)-N-acetylglucosamine. (3R)-3-Hydroxytetradecanoyl-[acyl-carrier protein] + UDP-N-acetyl-alpha-D-glucosamine <=> Acyl-carrier protein + UDP-3-O-(3-hydroxytetradecanoyl)-N-acetylglucosamine (R04567, EC 2.3.1.129). Catalysed by UDP-N-acetylglucosamine acyltransferase: APZ00_17665.
(2) UDP-3-O-(3-hydroxytetradecanoyl)-N-acetylglucosamine <=> UDP-3-O-(3-hydroxytetradecanoyl)-D-glucosamine. UDP-3-O-(3-hydroxytetradecanoyl)-N-acetylglucosamine + H2O <=> UDP-3-O-(3-hydroxytetradecanoyl)-D-glucosamine + Acetate (R04587, EC 3.5.1.108). Catalysed by UDP-3-O-[3-hydroxymyristoyl] N-acetylglucosamine deacetylase: APZ00_14405.
(3) UDP-3-O-(3-hydroxytetradecanoyl)-D-glucosamine <=> UDP-2,3-bis(3-hydroxytetradecanoyl)glucosamine. UDP-3-O-(3-hydroxytetradecanoyl)-D-glucosamine + (3R)-3-Hydroxytetradecanoyl-[acyl-carrier protein] <=> UDP-2,3-bis(3-hydroxytetradecanoyl)glucosamine + Acyl-carrier protein (R04550, EC 2.3.1.191). Catalysed by UDP-3-O-[3-hydroxymyristoyl] glucosamine N-acyltransferase: APZ00_17655.
(4) UDP-2,3-bis(3-hydroxytetradecanoyl)glucosamine <=> Lipid X. UDP-2,3-bis(3-hydroxytetradecanoyl)glucosamine + H2O <=> UMP + Lipid X (R04549, EC 3.6.1.54). Catalysed by UDP-2,3-diacylglucosamine hydrolase: APZ00_17670.
(5) UDP-2,3-bis(3-hydroxytetradecanoyl)glucosamine + Lipid X <=> Lipid A disaccharide. UDP-2,3-bis(3-hydroxytetradecanoyl)glucosamine + Lipid X <=> UDP + Lipid A disaccharide (R04606, EC 2.4.1.182). Catalysed by lipid-A-disaccharide synthase: APZ00_17675.
(6) Lipid A disaccharide <=> 2,3,2'3'-Tetrakis(3-hydroxytetradecanoyl)-D-glucosaminyl-1,6-beta-D-glucosamine 1,4'-bisphosphate. ATP + Lipid A disaccharide <=> ADP + 2,3,2'3'-Tetrakis(3-hydroxytetradecanoyl)-D-glucosaminyl-1,6-beta-D-glucosamine 1,4'-bisphosphate (R04657, EC 2.7.1.130). Catalysed by tetraacyldisaccharide 4'-kinase: APZ00_01135.
(7) 2,3,2'3'-Tetrakis(3-hydroxytetradecanoyl)-D-glucosaminyl-1,6-beta-D-glucosamine 1,4'-bisphosphate <=> 3-Deoxy-D-manno-octulosonyl-lipid IV(A). 2,3,2'3'-Tetrakis(3-hydroxytetradecanoyl)-D-glucosaminyl-1,6-beta-D-glucosamine 1,4'-bisphosphate + CMP-3-deoxy-D-manno-octulosonate <=> 3-Deoxy-D-manno-octulosonyl-lipid IV(A) + CMP (R04658, EC 2.4.99.12). Catalysed by 3-deoxy-D-manno-octulosonic-acid transferase: APZ00_01140.
(8) 3-Deoxy-D-manno-octulosonyl-lipid IV(A) <=> KDO2-lipid IVA. 3-Deoxy-D-manno-octulosonyl-lipid IV(A) + CMP-3-deoxy-D-manno-octulosonate <=> KDO2-lipid IVA + CMP (R05074, EC 2.4.99.13). Catalysed by 3-deoxy-D-manno-octulosonic-acid transferase: APZ00_01140.
(9) KDO2-lipid IVA <=> Lauroyl-KDO2-lipid IV(A). Dodecanoyl-[acyl-carrier protein] + KDO2-lipid IVA <=> Lauroyl-KDO2-lipid IV(A) + Acyl-carrier protein (R05146, EC 2.3.1.241). Catalysed by Kdo2-lipid IVA lauroyltransferase/acyltransferase: APZ00_18410.
(10) Lauroyl-KDO2-lipid IV(A) <=> KDO2-lipid A. Reaction R05075. No gene is listed for this step.

## Methionine biosynthesis, aspartate => homoserine => methionine (module M00017, partly present)
(1) L-Aspartate <=> 4-Phospho-L-aspartate. Reaction R00480 (APZ00_08360), as in step 1 of module M00016.
(2) 4-Phospho-L-aspartate <=> L-Aspartate 4-semialdehyde. Reaction R02291 (APZ00_07835), as in step 2 of module M00016.
(3) L-Aspartate 4-semialdehyde <=> L-Homoserine. Reaction R01773 (APZ00_16430), as in step 3 of module M00018. Alternatively: Reaction R01775 (APZ00_16430), as in step 3 of module M00018.
(4) L-Homoserine <=> O-Succinyl-L-homoserine. Succinyl-CoA + L-Homoserine <=> CoA + O-Succinyl-L-homoserine (R01777, EC 2.3.1.46). Catalysed by homoserine O-acetyltransferase/O-succinyltransferase: metX (APZ00_07450).
(5) O-Succinyl-L-homoserine <=> L-Cystathionine. Reaction R03260. No gene is listed for this step.
(6) From the product of step 3: L-Homoserine <=> O-Phospho-L-homoserine. Reaction R01771 (APZ00_00945), as in step 4 of module M00018.
(7) O-Phospho-L-homoserine <=> L-Cystathionine. Reaction R13363. No gene is listed for this step.
(8) L-Cystathionine <=> L-Homocysteine. L-Cystathionine + H2O <=> L-Homocysteine + Ammonia + Pyruvate (R01286, EC 4.4.1.13). Catalysed by cysteine-S-conjugate beta-lyase: APZ00_20730, APZ00_24575.
(9) L-Homocysteine <=> L-Methionine. 5-Methyltetrahydrofolate + L-Homocysteine <=> Tetrahydrofolate + L-Methionine (R00946, EC 2.1.1.13). Catalysed by 5-methyltetrahydrofolate--homocysteine methyltransferase: APZ00_14215. Alternatively: 5-Methyltetrahydropteroyltri-L-glutamate + L-Homocysteine <=> Tetrahydropteroyltri-L-glutamate + L-Methionine (R04405, EC 2.1.1.14). Catalysed by 5-methyltetrahydropteroyltriglutamate--homocysteine methyltransferase: APZ00_23905.

## Heme biosynthesis, plants and bacteria, glutamate => heme (module M00121, partly present)
(1) L-Glutamate <=> L-Glutamyl-tRNA(Glu). tRNA(Glu) + L-Glutamate + ATP <=> L-Glutamyl-tRNA(Glu) + Diphosphate + AMP (R05578, EC 6.1.1.17). Catalysed by glutamyl-tRNA synthetase: APZ00_17690, APZ00_22610.
(2) L-Glutamyl-tRNA(Glu) <=> (S)-4-Amino-5-oxopentanoate. Reaction R04109. No gene is listed for this step.
(3) (S)-4-Amino-5-oxopentanoate <=> 5-Aminolevulinate. Reaction R02272. No gene is listed for this step.
(4) 5-Aminolevulinate <=> Porphobilinogen. 2 5-Aminolevulinate <=> Porphobilinogen + 2 H2O (R00036, EC 4.2.1.24). Catalysed by porphobilinogen synthase: APZ00_22085.
(5) Porphobilinogen <=> Hydroxymethylbilane. 4 Porphobilinogen + H2O <=> Hydroxymethylbilane + 4 Ammonia (R00084, EC 2.5.1.61). Catalysed by hydroxymethylbilane synthase: APZ00_07960.
(6) Hydroxymethylbilane <=> Uroporphyrinogen III. Hydroxymethylbilane <=> Uroporphyrinogen III + H2O (R03165, EC 4.2.1.75). Catalysed by uroporphyrinogen-III synthase: APZ00_07965.
(7) Uroporphyrinogen III <=> Coproporphyrinogen III. Uroporphyrinogen III <=> Coproporphyrinogen III + 4 CO2 (R03197, EC 4.1.1.37). Catalysed by uroporphyrinogen decarboxylase: APZ00_06530.
(8) Coproporphyrinogen III <=> Protoporphyrinogen IX. Coproporphyrinogen III + Oxygen <=> Protoporphyrinogen IX + 2 CO2 + 2 H2O (R03220, EC 1.3.3.3). Catalysed by coproporphyrinogen III oxidase: APZ00_13340. Alternatively: Coproporphyrinogen III + 2 S-Adenosyl-L-methionine <=> Protoporphyrinogen IX + 2 CO2 + 2 L-Methionine + 2 5'-Deoxyadenosine (R06895, EC 1.3.98.3). Catalysed by oxygen-independent coproporphyrinogen III oxidase: APZ00_00230.
(9) Protoporphyrinogen IX <=> Protoporphyrin. Protoporphyrinogen IX + 3 Acceptor <=> Protoporphyrin + 3 Reduced acceptor (R12605, EC 1.3.99.-). Catalysed by protoporphyrinogen IX oxidase: APZ00_06535, APZ00_11465.
(10) Protoporphyrin <=> Heme. Protoporphyrin + Fe2+ <=> Heme + 2 H+ (R00310, EC 4.98.1.1). Catalysed by protoporphyrin/coproporphyrin ferrochelatase: hemH (APZ00_09145).

## Cobalamin biosynthesis, cobyrinate a,c-diamide => cobalamin (module M00122, partly present)
(1) Cob(II)yrinate a,c diamide <=> Adenosyl cobyrinate a,c diamide. 2 ATP + 2 Cob(II)yrinate a,c diamide + [Reduced NADPH---hemoprotein reductase] <=> 2 Triphosphate + 2 Adenosyl cobyrinate a,c diamide + [Oxidized NADPH---hemoprotein reductase] (R12184, EC 2.5.1.17). Catalysed by cob(I)alamin adenosyltransferase: APZ00_06730; cob(I)alamin adenosyltransferase: APZ00_21335.
(2) Adenosyl cobyrinate a,c diamide <=> Adenosyl cobyrinate hexaamide. Adenosyl cobyrinate a,c diamide + 4 L-Glutamine + 4 ATP + 4 H2O <=> Adenosyl cobyrinate hexaamide + 4 L-Glutamate + 4 Orthophosphate + 4 ADP (R05225, EC 6.3.5.10). Catalysed by adenosylcobyric acid synthase: APZ00_21330.
(3) Adenosyl cobyrinate hexaamide <=> Adenosyl cobinamide. ATP + Adenosyl cobyrinate hexaamide + (R)-1-Aminopropan-2-ol <=> ADP + Orthophosphate + Adenosyl cobinamide (R07302, EC 6.3.1.10). Catalysed by cobalamin biosynthesis protein CobC: APZ00_21450; adenosylcobinamide-phosphate synthase: APZ00_21455.
(4) Adenosyl cobinamide <=> Adenosyl cobinamide phosphate. Adenosyl cobinamide + ATP <=> Adenosyl cobinamide phosphate + ADP (R05221, EC 2.7.1.156). Catalysed by adenosylcobinamide kinase / adenosylcobinamide-phosphate guanylyltransferase: APZ00_21350. Alternatively: Adenosyl cobinamide + GTP <=> Adenosyl cobinamide phosphate + GDP (R06558, EC 2.7.1.156). Catalysed by adenosylcobinamide kinase / adenosylcobinamide-phosphate guanylyltransferase: APZ00_21350.
- Alternative to steps 3-4: Adenosyl cobyrinate hexaamide <=> Adenosyl cobinamide phosphate. Adenosyl cobyrinate hexaamide + D-1-Aminopropan-2-ol O-phosphate + ATP <=> Adenosyl cobinamide phosphate + ADP + Orthophosphate (R06529, EC 6.3.1.10). Catalysed by cobalamin biosynthesis protein CobC: APZ00_21450; adenosylcobinamide-phosphate synthase: APZ00_21455.
(5) Adenosyl cobinamide phosphate <=> Adenosine-GDP-cobinamide. Adenosyl cobinamide phosphate + GTP <=> Adenosine-GDP-cobinamide + Diphosphate (R05222, EC 2.7.7.62). Catalysed by adenosylcobinamide kinase / adenosylcobinamide-phosphate guanylyltransferase: APZ00_21350.
(6) New starting compound: Dimethylbenzimidazole <=> N1-(5-Phospho-alpha-D-ribosyl)-5,6-dimethylbenzimidazole. Nicotinate D-ribonucleotide + Dimethylbenzimidazole <=> Nicotinate + N1-(5-Phospho-alpha-D-ribosyl)-5,6-dimethylbenzimidazole + H+ (R04148, EC 2.4.2.21). Catalysed by nicotinate-nucleotide--dimethylbenzimidazole phosphoribosyltransferase: APZ00_22770.
(7) N1-(5-Phospho-alpha-D-ribosyl)-5,6-dimethylbenzimidazole <=> alpha-Ribazole. Reaction R04594. No gene is listed for this step.
(8) Adenosine-GDP-cobinamide + alpha-Ribazole <=> Cobamide coenzyme. Cobamide coenzyme + GMP <=> Adenosine-GDP-cobinamide + alpha-Ribazole (R05223, EC 2.7.8.26). Catalysed by adenosylcobinamide-GDP ribazoletransferase: APZ00_22775.

## Riboflavin biosynthesis, plants and bacteria, GTP => riboflavin/FMN/FAD (module M00125, partly present)
(1) GTP <=> 2,5-Diamino-6-(5-phospho-D-ribosylamino)pyrimidin-4(3H)-one. GTP + 4 H2O <=> Formate + 2,5-Diamino-6-(5-phospho-D-ribosylamino)pyrimidin-4(3H)-one + 2 Orthophosphate (R00425, EC 3.5.4.25). Catalysed by 3,4-dihydroxy 2-butanone 4-phosphate synthase / GTP cyclohydrolase II: APZ00_01685.
(2) 2,5-Diamino-6-(5-phospho-D-ribosylamino)pyrimidin-4(3H)-one <=> 5-Amino-6-(5'-phosphoribosylamino)uracil. 2,5-Diamino-6-(5-phospho-D-ribosylamino)pyrimidin-4(3H)-one + H2O <=> 5-Amino-6-(5'-phosphoribosylamino)uracil + Ammonia (R03459, EC 3.5.4.26). Catalysed by diaminohydroxyphosphoribosylaminopyrimidine deaminase / 5-amino-6-(5-phosphoribosylamino)uracil reductase: APZ00_22025.
(3) 5-Amino-6-(5'-phosphoribosylamino)uracil <=> 5-Amino-6-(5'-phospho-D-ribitylamino)uracil. 5-Amino-6-(5'-phospho-D-ribitylamino)uracil + NADP+ <=> 5-Amino-6-(5'-phosphoribosylamino)uracil + NADPH + H+ (R03458, EC 1.1.1.193). Catalysed by diaminohydroxyphosphoribosylaminopyrimidine deaminase / 5-amino-6-(5-phosphoribosylamino)uracil reductase: APZ00_22025.
(4) 5-Amino-6-(5'-phospho-D-ribitylamino)uracil <=> 5-Amino-6-(1-D-ribitylamino)uracil. Reaction R07280. No gene is listed for this step.
(5) New starting compound: D-Ribulose 5-phosphate <=> L-3,4-Dihydroxybutan-2-one 4-phosphate. D-Ribulose 5-phosphate <=> L-3,4-Dihydroxybutan-2-one 4-phosphate + Formate (R07281, EC 4.1.99.12). Catalysed by 3,4-dihydroxy 2-butanone 4-phosphate synthase / GTP cyclohydrolase II: APZ00_01685.
(6) 5-Amino-6-(1-D-ribitylamino)uracil + L-3,4-Dihydroxybutan-2-one 4-phosphate <=> 6,7-Dimethyl-8-(D-ribityl)lumazine. 5-Amino-6-(1-D-ribitylamino)uracil + L-3,4-Dihydroxybutan-2-one 4-phosphate <=> 6,7-Dimethyl-8-(D-ribityl)lumazine + 2 H2O + Orthophosphate (R04457, EC 2.5.1.78). Catalysed by 6,7-dimethyl-8-ribityllumazine synthase: APZ00_22015.
(7) 6,7-Dimethyl-8-(D-ribityl)lumazine <=> Riboflavin. 2 6,7-Dimethyl-8-(D-ribityl)lumazine <=> Riboflavin + 5-Amino-6-(1-D-ribitylamino)uracil (R00066, EC 2.5.1.9). Catalysed by riboflavin synthase: APZ00_22020.
(8) Riboflavin <=> FMN. ATP + Riboflavin <=> ADP + FMN (R00549, EC 2.7.1.26). Catalysed by riboflavin kinase / FMN adenylyltransferase: APZ00_01260.
(9) FMN <=> FAD. ATP + FMN <=> Diphosphate + FAD (R00161, EC 2.7.7.2). Catalysed by riboflavin kinase / FMN adenylyltransferase: APZ00_01260.

## Pimeloyl-ACP biosynthesis, BioC-BioH pathway, malonyl-ACP => pimeloyl-ACP (module M00572, partly present)
(1) Malonyl-[acyl-carrier protein] <=> Malonyl-[acp] methyl ester. Reaction R09543. No gene is listed for this step.
(2) Malonyl-[acp] methyl ester <=> 3-Ketoglutaryl-[acp] methyl ester. Malonyl-[acp] methyl ester + Malonyl-[acyl-carrier protein] <=> 3-Ketoglutaryl-[acp] methyl ester + CO2 + Acyl-carrier protein (R10115, EC 2.3.1.179, 2.3.1.41). Catalysed by 3-oxoacyl-[acyl-carrier-protein] synthase I: APZ00_06485; 3-oxoacyl-[acyl-carrier-protein] synthase II: APZ00_19185.
(3) 3-Ketoglutaryl-[acp] methyl ester <=> 3-Hydroxyglutaryl-[acp] methyl ester. 3-Ketoglutaryl-[acp] methyl ester + NADPH + H+ <=> 3-Hydroxyglutaryl-[acp] methyl ester + NADP+ (R10116, EC 1.1.1.100). Catalysed by 3-oxoacyl-[acyl-carrier protein] reductase: fabG, APZ00_08435, APZ00_10105, APZ00_17855, APZ00_19195.
(4) 3-Hydroxyglutaryl-[acp] methyl ester <=> Enoylglutaryl-[acp] methyl ester. 3-Hydroxyglutaryl-[acp] methyl ester <=> Enoylglutaryl-[acp] methyl ester + H2O (R10117, EC 4.2.1.59). Catalysed by 3-hydroxyacyl-[acyl-carrier-protein] dehydratase: APZ00_17660.
(5) Enoylglutaryl-[acp] methyl ester <=> Glutaryl-[acp] methyl ester. Enoylglutaryl-[acp] methyl ester + NADPH + H+ <=> Glutaryl-[acp] methyl ester + NADP+ (R10118, EC 1.3.1.10). Catalysed by enoyl-[acyl-carrier protein] reductase I: APZ00_01660, APZ00_06490, APZ00_16640.
(6) Glutaryl-[acp] methyl ester <=> 3-Ketopimeloyl-[acp] methyl ester. Glutaryl-[acp] methyl ester + Malonyl-[acyl-carrier protein] <=> 3-Ketopimeloyl-[acp] methyl ester + CO2 + Acyl-carrier protein (R10119, EC 2.3.1.179, 2.3.1.41). Catalysed by 3-oxoacyl-[acyl-carrier-protein] synthase I: APZ00_06485; 3-oxoacyl-[acyl-carrier-protein] synthase II: APZ00_19185.
(7) 3-Ketopimeloyl-[acp] methyl ester <=> 3-Hydroxypimeloyl-[acp] methyl ester. 3-Ketopimeloyl-[acp] methyl ester + NADPH + H+ <=> 3-Hydroxypimeloyl-[acp] methyl ester + NADP+ (R10120, EC 1.1.1.100). Catalysed by 3-oxoacyl-[acyl-carrier protein] reductase: fabG, APZ00_08435, APZ00_10105, APZ00_17855, APZ00_19195.
(8) 3-Hydroxypimeloyl-[acp] methyl ester <=> Enoylpimeloyl-[acp] methyl ester. 3-Hydroxypimeloyl-[acp] methyl ester <=> Enoylpimeloyl-[acp] methyl ester + H2O (R10121, EC 4.2.1.59). Catalysed by 3-hydroxyacyl-[acyl-carrier-protein] dehydratase: APZ00_17660.
(9) Enoylpimeloyl-[acp] methyl ester <=> Pimeloyl-[acyl-carrier protein] methyl ester. Enoylpimeloyl-[acp] methyl ester + NADPH + H+ <=> Pimeloyl-[acyl-carrier protein] methyl ester + NADP+ (R10122, EC 1.3.1.10). Catalysed by enoyl-[acyl-carrier protein] reductase I: APZ00_01660, APZ00_06490, APZ00_16640.
(10) Pimeloyl-[acyl-carrier protein] methyl ester <=> Pimeloyl-[acyl-carrier protein]. Reaction R09725. No gene is listed for this step.

## Phenylacetate degradation, phenylaxetate => acetyl-CoA/succinyl-CoA (module M00878, partly present)
(1) Phenylacetic acid <=> Phenylacetyl-CoA. ATP + Phenylacetic acid + CoA <=> AMP + Diphosphate + Phenylacetyl-CoA (R02539, EC 6.2.1.30). Catalysed by phenylacetate-CoA ligase: APZ00_25235.
(2) Phenylacetyl-CoA <=> 2-(1,2-Epoxy-1,2-dihydrophenyl)acetyl-CoA. Phenylacetyl-CoA + Oxygen + NADPH + H+ <=> 2-(1,2-Epoxy-1,2-dihydrophenyl)acetyl-CoA + H2O + NADP+ (R09838, EC 1.14.13.149). Catalysed by ring-1,2-phenylacetyl-CoA epoxidase subunit PaaA: APZ00_25175; ring-1,2-phenylacetyl-CoA epoxidase subunit PaaB: paaB (APZ00_25180); ring-1,2-phenylacetyl-CoA epoxidase subunit PaaC: APZ00_25185; ring-1,2-phenylacetyl-CoA epoxidase subunit PaaD: APZ00_25190; ring-1,2-phenylacetyl-CoA epoxidase subunit PaaE: APZ00_25195.
(3) 2-(1,2-Epoxy-1,2-dihydrophenyl)acetyl-CoA <=> 2-Oxepin-2(3H)-ylideneacetyl-CoA (R09837, EC 5.3.3.18). Catalysed by 2-(1,2-epoxy-1,2-dihydrophenyl)acetyl-CoA isomerase: APZ00_25245.
(4) 2-Oxepin-2(3H)-ylideneacetyl-CoA <=> 3-Oxo-5,6-dehydrosuberyl-CoA semialdehyde. 2-Oxepin-2(3H)-ylideneacetyl-CoA + H2O <=> 3-Oxo-5,6-dehydrosuberyl-CoA semialdehyde (R09836, EC 3.3.2.12). Catalysed by oxepin-CoA hydrolase / 3-oxo-5,6-dehydrosuberyl-CoA semialdehyde dehydrogenase: APZ00_25200.
(5) 3-Oxo-5,6-dehydrosuberyl-CoA semialdehyde <=> 3-Oxo-5,6-dehydrosuberyl-CoA. 3-Oxo-5,6-dehydrosuberyl-CoA semialdehyde + NADP+ + H2O <=> 3-Oxo-5,6-dehydrosuberyl-CoA + NADPH + H+ (R09820, EC 1.2.1.91). Catalysed by oxepin-CoA hydrolase / 3-oxo-5,6-dehydrosuberyl-CoA semialdehyde dehydrogenase: APZ00_25200.
(6) 3-Oxo-5,6-dehydrosuberyl-CoA <=> 5-Carboxy-2-pentenoyl-CoA. 3-Oxo-5,6-dehydrosuberyl-CoA + CoA <=> 5-Carboxy-2-pentenoyl-CoA + Acetyl-CoA (R09839, EC 2.3.1.223). Catalysed by 2-(1,2-epoxy-1,2-dihydrophenyl)acetyl-CoA isomerase: APZ00_25245.
(7) 5-Carboxy-2-pentenoyl-CoA <=> (3S)-3-Hydroxyadipyl-CoA. 5-Carboxy-2-pentenoyl-CoA + H2O <=> (3S)-3-Hydroxyadipyl-CoA (R06942, EC 4.2.1.17). Catalysed by enoyl-CoA hydratase: APZ00_06240; 3-hydroxyacyl-CoA dehydrogenase / enoyl-CoA hydratase / 3-hydroxybutyryl-CoA epimerase: APZ00_00370.
(8) (3S)-3-Hydroxyadipyl-CoA <=> 3-Oxoadipyl-CoA. (3S)-3-Hydroxyadipyl-CoA + NAD+ <=> 3-Oxoadipyl-CoA + NADH + H+ (R06941, EC 1.1.1.157, 1.1.1.35). Catalysed by 3-hydroxybutyryl-CoA dehydrogenase: APZ00_06750, APZ00_16670; 3-hydroxyacyl-CoA dehydrogenase / enoyl-CoA hydratase / 3-hydroxybutyryl-CoA epimerase: APZ00_00370.
(9) 3-Oxoadipyl-CoA <=> Succinyl-CoA. Reaction R00829. No gene is listed for this step.

## NAD biosynthesis, tryptophan => quinolinate => NAD (module M00912, partly present)
(1) L-Tryptophan <=> L-Formylkynurenine. L-Tryptophan + Oxygen <=> L-Formylkynurenine (R00678, EC 1.13.11.11). Catalysed by tryptophan 2,3-dioxygenase: APZ00_02300.
